One subsystem of KBase model GCF_000174395.2, a genome-scale metabolic model of Enterococcus faecium DO: 10 reactions and 10 genes.
The model file names no subsystems; reactions are grouped by the subsystem or pathway that their identifiers have in BiGG, VMH, KEGG or MetaCyc, so a group may be only a fragment of its pathway.

1. ATP:D-tagatose-6-phosphate 1-phosphotransferase, EC 2.7.1.11, 2.7.1.144, 2.7.1.56
   ATP + D-Tagatose 6-phosphate <-> ADP + H+ + D-Tagatose 1,6-biphosphate  (cytosol)
   Genes: (HMPREF0351_11612 and HMPREF0351_11049) or HMPREF0351_11001
   KEGG R03236

2. D-tagatose 1,6-bisphosphate D-glyceraldehyde-3-phosphate-lyase (glycerone-phosphate-forming), EC 4.1.2.40
   D-Tagatose 1,6-biphosphate <-> Glycerone-phosphate + Glyceraldehyde3-phosphate  (cytosol)
   Genes: HMPREF0351_12953
   KEGG R01069

3. UDPglucose 4-epimerase, EC 5.1.3.2
   UDP-glucose <-> UDP-galactose  (cytosol)
   Genes: HMPREF0351_11702 and HMPREF0351_10923
   KEGG R00291

4. UTP:alpha-D-galactose-1-phosphate uridylyltransferase, EC 2.7.7.10
   UTP + D-Galactose 1-phosphate <-> PPi + UDP-galactose  (cytosol)
   Genes: HMPREF0351_11701
   KEGG R00502

5. a-galactosidase (stachyose), EC 3.2.1.22
   H2O + Stachyose -> Galactose + Melitose  (cytosol)
   Genes: HMPREF0351_11597
   KEGG R06152

6. melibiose galactohydrolase, EC 3.2.1.22
   H2O + Melibiose <-> D-Glucose + Galactose  (cytosol)
   Genes: HMPREF0351_11597
   KEGG R06091

7. ATP:D-galactose 1-phosphotransferase, EC 2.7.1.6
   ATP + Galactose <-> ADP + H+ + D-Galactose 1-phosphate  (cytosol)
   Genes: HMPREF0351_10490
   KEGG R01092

8. Raffinose galactohydrolase, EC 3.2.1.22
   H2O + Melitose -> Sucrose + Galactose  (cytosol)
   Genes: HMPREF0351_11597
   KEGG R06070

9. Lactose 6-phosphate 6-phosphogalactohydrolase, EC 3.2.1.85
   H2O + Lactose-6-phosphate -> beta-D-Glucose + 6-Phospho-D-galactose  (cytosol)
   Genes: HMPREF0351_10030
   KEGG R06110

10. rxn03838, EC 3.2.1.22
   H2O + Manninotriose -> Galactose + Melibiose  (cytosol)
   Genes: HMPREF0351_11597
   KEGG R06096

Genes: HMPREF0351_11612, HMPREF0351_11049, HMPREF0351_11001, HMPREF0351_11702, HMPREF0351_10923, HMPREF0351_12953, HMPREF0351_11597, HMPREF0351_11701, HMPREF0351_10030, HMPREF0351_10490

Subsystem: Galactose metabolism